I49 (AGStecher/OMM12-Resource): acetylene degradation
Organism: Limosilactobacillus reuteri
19 reactions and 10 genes.

reaction | equation | compartment | EC | gene rule | PMID
acetyl-CoA:phosphate acetyltransferase | Phosphate + Acetyl-CoA <=> CoA + Acetylphosphate | cytosol | 2.3.1.8 | QQR15205_1 | -
ATP:acetate phosphotransferase | ATP + Acetate <=> ADP + Acetylphosphate | cytosol | 2.7.2.1 | QQR15037_1 or QQR15610_1 | -
Ethanol:NAD+ oxidoreductase | NAD + Ethanol <=> H+ + NADH + Acetaldehyde | cytosol | 1.1.1.1 | QQR15284_1 | -
Glycerol:NAD+ oxidoreductase | NAD + Glycerol <=> H+ + NADH + D-Glyceraldehyde | cytosol | 1.1.1.1 | QQR13880_1 or QQR13989_1 or QQR14394_1 or QQR15113_1 or QQR15284_1 or QQR15514_1 | -
Retinol:NAD+ oxidoreductase | NAD + Retinol <=> H+ + NADH + Retinal | cytosol | 1.1.1.1 | QQR15284_1 | -
Propane-1,3-diol:NAD+ 1-oxidoreductase | H+ + NADH + Propanal <=> NAD + Optal | cytosol | 1.1.1.1 | QQR15284_1 or QQR15554_1 | -
Phenylethylalcohol:NAD+ oxidoreductase | NAD + 2-phenylethanol <=> H+ + NADH + alpha-Tolualdehyde | cytosol | 1.1.1.1 | QQR15284_1 | -
4-Hydroxyphenylethanol:NAD+ oxidoreductase | NAD + Tyrosol <=> H+ + NADH + 4-Hydroxyphenylacetaldehyde | cytosol | 1.1.1.1 | QQR15284_1 | -
rxn03282 | NAD + 5beta-Cholestane-3alpha,7alpha,26-triol <=> H+ + NADH + 3alpha,7alpha-Dihydroxy-5beta-cholestan-26-al | cytosol | 1.1.1.1 | QQR15284_1 | -
3,4-Dihydroxyphenylethyleneglycol:NAD+ oxidoreductase | NAD + 3,4-Dihydroxyphenylethyleneglycol <=> H+ + NADH + 3,4-Dihydroxymandelaldehyde | cytosol | 1.1.1.1 | QQR15284_1 | -
3-Methylbutanol:NAD(P) oxidoreductase | NAD + Isoamyl alcohol <=> H+ + NADH + 3-Methylbutanal | cytosol | 1.1.1.1 | QQR15284_1 | -
1-hydroxymethylnaphthalene:NAD+ oxidoreductase | NAD + 1-Naphthalenemethanol <=> H+ + NADH + 1-Naphthaldehyde | cytosol | 1.1.1.1 | QQR15284_1 | -
(2-naphthyl)methanol:NAD+ oxidoreductase | NAD + (2-Naphthyl)methanol <=> H+ + NADH + 2-Naphthaldehyde | cytosol | 1.1.1.1 | QQR15284_1 | -
Trichloroethanol:NAD+ oxidoreductase | H+ + NADH + Chloral hydrate => H2O + NAD + Trichloroethanol | cytosol | 1.1.1.1 | QQR15284_1 | -
alcophosphamide:NAD+ oxidoreductase | H+ + NADH + Aldophosphamide <=> NAD + Alcophosphamide | cytosol | 1.1.1.1 | QQR15284_1 | -
2-phenyl-1,3-propanediol monocarbamate:NAD+ oxidoreductase | NAD + 2-Phenyl-1,3-propanediol monocarbamate <=> H+ + NADH + 3-Carbamoyl-2-phenylpropionaldehyde | cytosol | 1.1.1.1 | QQR15284_1 | -
4-hydroxy-5-phenyltetrahydro-1,3-oxazin-2-one:NAD+ oxidoreductase | NAD + 4-Hydroxy-5-phenyltetrahydro-1,3-oxazin-2-one <=> H+ + NADH + 5-Phenyl-1,3-oxazinane-2,4-dione | cytosol | 1.1.1.1 | QQR15284_1 | -
trans-3-Chloro-2-propene-1-ol:NAD+ oxidoreductase | NAD + trans-3-Chloro-2-propene-1-ol <=> H+ + NADH + 3-Chloroallyl aldehyde | cytosol | 1.1.1.1 | QQR15284_1 | -
cis-3-Chloro-2-propene-1-ol:NAD+ oxidoreductase | NAD + cis-3-Chloro-2-propene-1-ol <=> H+ + NADH + cis-3-Chloroallyl aldehyde | cytosol | 1.1.1.1 | QQR15284_1 | -